One subsystem of a_aceti (swaldherr/dfba-microbedesign-leuven2023), a genome-scale metabolic model of Acetobacter aceti: 5 reactions and 12 genes.
The model file names no subsystems; reactions are grouped by the subsystem or pathway that their identifiers have in BiGG, VMH, KEGG or MetaCyc, so a group may be only a fragment of its pathway.

- UTP + Glucose-1-phosphate => PPi + UDP-glucose in the cytosol. UTP:alpha-D-glucose-1-phosphate uridylyltransferase (EC 2.7.7.9), encoded by fig|435.5.peg.1794 or A0U92_07790.
- H2O + 2 NAD + UDP-glucose <=> 2 NADH + 3 H+ + UDPglucuronate in the cytosol. UDP-glucose:NAD+ 6-oxidoreductase (EC 1.1.1.22), encoded by fig|435.5.peg.1118 or A0U92_04885.
- H2O + D-Xylonolactone => H+ + D-Xylonate in the cytosol. D-Xylonolactone lactonohydrolase (EC 3.1.1.68), encoded by fig|435.5.peg.460 or A0U92_01990.
- NAD + D-Mannonate <=> NADH + H+ + D-Fructuronate in the cytosol. D-Mannonate:NAD+ 5-oxidoreductase (EC 1.1.1.57), encoded by fig|435.5.peg.1620 or A0U92_07045.
- NADP + L-Lyxitol <=> NADPH + H+ + L-Arabinose in the cytosol. L-Arabitol:NADP+ 1-oxidoreductase (EC 1.1.1.21), encoded by fig|435.5.peg.3777 or A0U92_16610 or fig|435.5.peg.3328 or A0U92_14610.

Subsystem: Pentose and glucuronate interconversions